Reactions with no subsystem in Lactobacillus acetotolerans DSM 20749 = JCM 3825 (part 1 of 2)
Subsystem of Lactobacillus acetotolerans DSM 20749 = JCM 3825 (Tjmoutinho/Lactobacillus), a genome-scale metabolic model of Lactobacillus acetotolerans DSM 20749 = JCM 3825. It holds 252 reactions and 292 genes.

- H2O + N-Acyl-L-aspartate <-> L-Aspartate + Carboxylic acid in the cytosol. N-Acyl-L-aspartate amidohydrolase (EC 3.5.1.15), encoded by 1423714_._3_._peg_._892.
- H2O + gly-asp-L <-> Glycine + L-Aspartate in the cytosol. aminopeptidase (EC 3.4.13.18), encoded by 1423714_._3_._peg_._1476 or 1423714_._3_._peg_._2292.
- H2O + Gly-Phe <-> Glycine + L-Phenylalanine in the cytosol. Gly-Phe aminopeptidase (EC 3.4.11.2), encoded by 1423714_._3_._peg_._1476 or 1423714_._3_._peg_._2292.
- H2O + L-alanylglycine <-> Glycine + L-Alanine in the cytosol. aminopeptidase (EC 3.4.13.18), encoded by 1423714_._3_._peg_._1476 or 1423714_._3_._peg_._2292.
- H2O + Gly-Tyr <-> Glycine + L-Tyrosine in the cytosol. Gly-Try aminopeptidase (EC 3.4.11.2), encoded by 1423714_._3_._peg_._1476 or 1423714_._3_._peg_._2292.
- H2O + Gly-Gln <-> Glycine + L-Glutamine in the cytosol. aminopeptidase (EC 3.4.13.18), encoded by 1423714_._3_._peg_._1476 or 1423714_._3_._peg_._2292.
- H2O + Gly-Cys <-> Glycine + L-Cysteine in the cytosol. Gly-Cys aminopeptidase (EC 3.4.11.2), encoded by 1423714_._3_._peg_._1476 or 1423714_._3_._peg_._2292.
- H2O + gly-glu-L <-> L-Glutamate + Glycine in the cytosol. methionyl aminopeptidase, encoded by 1423714_._3_._peg_._1476 or 1423714_._3_._peg_._2292.
- ATP + L-Glutamate + 10-Formyltetrahydrofolate -> ADP + Phosphate + H+ + 10-Formyl-THF-L-glutamate in the cytosol. 10-Formyltetrahydrofolate:L-glutamate ligase (ADP-forming) (EC 6.3.2.12, 6.3.2.17), encoded by (1423714_._3_._peg_._313 or 1423714_._3_._peg_._314) and (1423714_._3_._peg_._313 or 1423714_._3_._peg_._314).
- H2O + ala-L-glu-L <-> L-Glutamate + L-Alanine in the cytosol. methionyl aminopeptidase, encoded by 1423714_._3_._peg_._1476 or 1423714_._3_._peg_._2292.
- ATP + L-Glutamate + H+ <-> ADP + L-Glutamyl 1-phosphate in the cytosol. ATP:L-glutamate 1-phosphotransferase (EC 2.7.2.13), encoded by 1423714_._3_._peg_._1655 or 1423714_._3_._peg_._1656.
- 41.2914 ATP + 0.00793966 NAD + 0.00793966 NADP + 0.00793966 CoA + 0.00793966 FAD + 0.00793966 Pyridoxal phosphate + 0.00793966 S-Adenosyl-L-methionine + 0.261005 L-Glutamate + 0.00793966 Heme + 0.00793966 Mn2+ + 0.409331 Glycine + 0.00793966 Zn2+ + 0.267561 L-Alanine + 0.0424026 GTP + 0.323695 L-Lysine + 0.148326 L-Aspartate + 0.00793966 GSH + 0.00793966 Sulfate + 0.193398 L-Arginine + 0.0261242 CTP + 0.261005 L-Glutamine + 0.216753 L-Serine + 0.00793966 TPP + 0.00793966 Cu2+ + 0.113498 L-Methionine + 0.0282247 UTP + 0.00793966 Ca2+ + 0.0544956 L-Tryptophan + 0.176189 L-Phenylalanine + 41.257 H+ + 0.11104 L-Tyrosine + 0.056954 L-Cysteine + 0.00793966 Tetrahydrofolate + 0.00793966 Cl- + 0.34746 L-Leucine + 0.0171584 dATP + 0.00793966 Putrescine + 0.0819482 L-Histidine + 0.161028 L-Proline + 0.148326 L-Asparagine + 0.00793966 Co2+ + 0.307716 L-Valine + 0.186842 L-Threonine + 0.00793966 Calomide + 0.00793966 10-Formyltetrahydrofolate + 0.00793966 K+ + 0.00793966 Riboflavin + 0.00971881 dGTP + 0.00793966 Mg + 0.00793966 Spermidine + 0.270429 L-Isoleucine + 0.00793966 5-Methyltetrahydrofolate + 0.00971881 dCTP + 0.0171584 TTP + 0.00793966 Siroheme + 0.00180606 Bactoprenyl diphosphate + 0.00793966 Fe2+ + 0.00793966 fe3 + 0.00180606 tcam + 0.00793966 ACP + 0.00793966 2-Demethylmenaquinone 8 + 0.00793966 Menaquinone 8 + 0.00858713 phosphatidylethanolamine dioctadecanoyl + 0.00858713 Phosphatidylglycerol dioctadecanoyl + 0.00793966 Ubiquinone-8 + 0.00180606 Peptidoglycan polymer (n subunits) + 0.00180606 glycerol teichoic acid (n=45), linked, unsubstituted + 0.00180606 glycerol teichoic acid (n=45), linked, D-ala substituted + 0.00180606 glycerol teichoic acid (n=45), linked, glucose substituted + 0.00858713 Diisoheptadecanoylphosphatidylethanolamine + 0.00858713 Dianteisoheptadecanoylphosphatidylethanolamine + 0.00858713 Diisoheptadecanoylphosphatidylglycerol + 0.00858713 Dianteisoheptadecanoylphosphatidylglycerol + 0.00180606 Stearoyllipoteichoic acid (n=24), linked, unsubstituted + 0.00180606 Isoheptadecanoyllipoteichoic acid (n=24), linked, unsubstituted + 0.00180606 Anteisoheptadecanoyllipoteichoic acid (n=24), linked, unsubstituted + 0.00180606 Stearoyllipoteichoic acid (n=24), linked, glucose substituted + 0.00180606 Isoheptadecanoyllipoteichoic acid (n=24), linked, glucose substituted + 0.00180606 Anteisoheptadecanoyllipoteichoic acid (n=24), linked, glucose substituted + 0.00180606 Stearoyllipoteichoic acid (n=24), linked, N-acetyl-D-glucosamine + 0.00180606 Isoheptadecanoyllipoteichoic acid (n=24), linked, N-acetyl-D-glucosamine + 0.00180606 Anteisoheptadecanoyllipoteichoic acid (n=24), linked, N-acetyl-D-glucosamine + 0.00180606 Stearoyllipoteichoic acid (n=24), linked, D-alanine substituted + 0.00180606 Isoheptadecanoyllipoteichoic acid (n=24), linked, D-alanine substituted + 0.00180606 Anteisoheptadecanoyllipoteichoic acid (n=24), linked, D-alanine substituted + 0.00858713 Stearoylcardiolipin (B. subtilis) + 0.00858713 Isoheptadecanoylcardiolipin (B. subtilis) + 0.00858713 Anteisoheptadecanoylcardiolipin (B. subtilis) + Protein biosynthesis + DNA replication + RNA transcription -> 45.354 H2O + 41.257 ADP + 41.2491 Phosphate + 0.184901 PPi + 0.00793966 Dimethylbenzimidazole + 0.00793966 Cobinamide + Biomass + 0.00793966 apo-ACP + 0.00722423 Peptidoglycan polymer (n-1 subunits) in the cytosol. GramPositiveBiomass auto biomass, no gene assigned.
- Undecaprenyl-diphospho-N-acetylmuramoyl--N-acetylglucosamine-L-ala-D-glu-meso-2-6-diaminopimeloyl-D-ala-D-ala + Peptidoglycan polymer (n-1 subunits) <-> Bactoprenyl diphosphate + Peptidoglycan polymer (n subunits) in the cytosol. Peptidoglycan subunit synthesis, encoded by 1423714_._3_._peg_._1315 or 1423714_._3_._peg_._1316 or 1423714_._3_._peg_._1317 or 1423714_._3_._peg_._393 or 1423714_._3_._peg_._394 or 1423714_._3_._peg_._395 or 1423714_._3_._peg_._396.
- Prenol-45n teichoic acid + Peptidoglycan polymer (n-1 subunits) -> H+ + Undecaprenylphosphate + glycerol teichoic acid (n=45), linked, unsubstituted in the cytosol. Teichoic acid (unsubstituted) export (EC 3.6.3.40), no gene assigned.
- Prenol-45n teichoic acid-glucose substituted + Peptidoglycan polymer (n-1 subunits) -> H+ + Undecaprenylphosphate + glycerol teichoic acid (n=45), linked, glucose substituted in the cytosol. Teichoic acid (glucose substituted) export (EC 3.6.3.40), no gene assigned.
- Prenol-45n teichoic acid-alanine substituted + Peptidoglycan polymer (n-1 subunits) -> H+ + Undecaprenylphosphate + glycerol teichoic acid (n=45), linked, D-ala substituted in the cytosol. Teichoic acid (D-alanine substituted) export (EC 3.6.3.40), no gene assigned.
- H2O + ala-L-Thr-L <-> L-Alanine + L-Threonine in the cytosol. methionyl aminopeptidase, encoded by 1423714_._3_._peg_._1476 or 1423714_._3_._peg_._2292.
- H2O + Ala-Gln <-> L-Alanine + L-Glutamine in the cytosol. aminopeptidase (EC 3.4.13.18), encoded by 1423714_._3_._peg_._1476 or 1423714_._3_._peg_._2292.
- H2O + ala-L-asp-L <-> L-Alanine + L-Aspartate in the cytosol. aminopeptidase (EC 3.4.13.18), encoded by 1423714_._3_._peg_._1476 or 1423714_._3_._peg_._2292.
- H2O + Ala-His <-> L-Alanine + L-Histidine in the cytosol. aminopeptidase (EC 3.4.13.18), encoded by 1423714_._3_._peg_._1476 or 1423714_._3_._peg_._2292.
- H2O + H+ + met-L-ala-L <-> L-Alanine + L-Methionine in the cytosol. methionyl aminopeptidase, encoded by 1423714_._3_._peg_._1476 or 1423714_._3_._peg_._2292.
- H2O + Gly-Met <-> Glycine + L-Methionine in the cytosol. aminopeptidase (EC 3.4.13.18), encoded by 1423714_._3_._peg_._1476 or 1423714_._3_._peg_._2292.
- H2O + Gly-Leu <-> Glycine + L-Leucine in the cytosol. Gly-Leu aminopeptidase (EC 3.4.11.2), encoded by 1423714_._3_._peg_._1476 or 1423714_._3_._peg_._2292.
- H2O + Glycodeoxycholate <-> Glycine + Deoxycholate in the cytosol. Glycodeoxycholate amidohydrolase (EC 3.5.1.24), encoded by 1423714_._3_._peg_._935.
- H2O + gly-asn-L <-> Glycine + L-Asparagine in the cytosol. methionyl aminopeptidase, encoded by 1423714_._3_._peg_._1476 or 1423714_._3_._peg_._2292.
- H2O + Taurodeoxycholate <-> Taurine + Deoxycholate in the cytosol. Taurodeoxycholate amidohydrolase (EC 3.5.1.24), encoded by 1423714_._3_._peg_._935.
- ATP + L-Tyrosine + L-Cysteine + 1-deoxy-D-xylulose5-phosphate -> H2O + CO2 + PPi + AMP + L-Alanine + 2 H+ + 4-Methyl-5--2-phosphoethyl-thiazole + 4-Hydroxy-benzylalcohol in the cytosol. thiazole phosphate synthesis, encoded by 1423714_._3_._peg_._272 or 1423714_._3_._peg_._273.
- H2O + O-Acylcarnitine <-> Carboxylic acid + H+ + Carnitine in the cytosol. O-Acylcarnitine acylhydrolase (EC 3.1.1.28), encoded by 1423714_._3_._peg_._1420.
- 24 CDPglycerol + Diglucosyl-1,2 diisohexadecanoylglycerol <-> 24 CMP + 24 H+ + Isohexadecanoyllipoteichoic acid (n=24), linked, unsubstituted in the cytosol. isohexadecanoyl-lipoteichoic acid synthesis (n=24), linked, unsubstituted (EC 2.7.8.12), encoded by 1423714_._3_._peg_._927 or 1423714_._3_._peg_._928 or 1423714_._3_._peg_._929.
- 24 ATP + 24 D-Alanine + Isohexadecanoyllipoteichoic acid (n=24), linked, unsubstituted -> 24 PPi + 24 AMP + 48 H+ + Isohexadecanoyllipoteichoic acid (n=24), linked, D-alanine substituted in the cytosol. isohexadecanoyl-lipoteichoic acid synthesis (n=24), unlinked, D-alanine substituted, encoded by 1423714_._3_._peg_._779 or 1423714_._3_._peg_._780.
- 24 UDP-glucose + Isohexadecanoyllipoteichoic acid (n=24), linked, unsubstituted <-> 24 UDP + Isohexadecanoyllipoteichoic acid (n=24), linked, glucose substituted in the cytosol. isohexadecanoyl-lipoteichoic acid synthesis (n=24), linked, glucose substituted (EC 2.4.1.52), encoded by 1423714_._3_._peg_._917 or 1423714_._3_._peg_._918 or 1423714_._3_._peg_._919.
- CoA + Myristoyl-ACP <-> Myristoyl-CoA + ACP in the cytosol. [Acyl-carrier-protein] acetyltransferase, encoded by 1423714_._3_._peg_._2010.
- CoA + H+ + Octodecanoyl-ACP <-> strcoa + ACP in the cytosol. stearyl-ACP:[acyl-carrier-protein] transferase (EC 2.3.1.3), encoded by 1423714_._3_._peg_._2010.
- CoA + 2 H+ + 13-methyl-tetra-decanoyl-ACP <-> fa3coa + ACP in the cytosol. 13-methyl-tetra-decanoyl-ACP:[acyl-carrier-protein] transferase (EC 2.3.1.0), encoded by 1423714_._3_._peg_._2010.
- 2-Methylbutyryl-CoA + ACP <-> CoA + H+ + 2-methylbutyryl-ACP in the cytosol. 2-methylbutanoyl-CoA:[acyl-carrier-protein] transferase (EC 2.3.1.0), encoded by 1423714_._3_._peg_._2010.
- Malonyl-acyl-carrierprotein- + 2-methylbutyryl-ACP -> CO2 + ACP + 4-methyl-3-oxo-hexanoyl-ACP in the cytosol. 4-methyl-3-oxo-hexanoyl-ACP:malonyl-[acyl-carrier-protein] C-acyltransferase (decarboxylating) (EC 2.3.1.0), encoded by (1423714_._3_._peg_._2007 or 1423714_._3_._peg_._2008) and (1423714_._3_._peg_._2012 or 1423714_._3_._peg_._2013 or 1423714_._3_._peg_._2014).
- Isobutyryl-CoA + ACP <-> CoA + H+ + isobutyryl-ACP in the cytosol. 2-methylpropionyl-CoA:[acyl-carrier-protein] transferase (EC 2.3.1.0), encoded by 1423714_._3_._peg_._2010.
- Malonyl-acyl-carrierprotein- + isobutyryl-ACP -> CO2 + ACP + 4-methyl-3-oxo-pentanoyl-ACP in the cytosol. 2-methylpropionyl-ACP:malonyl-[acyl-carrier-protein] C-acyltransferase (decarboxylating) (EC 2.3.1.0), encoded by (1423714_._3_._peg_._2007 or 1423714_._3_._peg_._2008) and (1423714_._3_._peg_._2012 or 1423714_._3_._peg_._2013 or 1423714_._3_._peg_._2014).
- CoA + 2 H+ + 14-methyl-hexa-decanoyl-ACP <-> fa12coa + ACP in the cytosol. 14-methyl-hexa-decanoyl-ACP:[acyl-carrier-protein] transferase (EC 2.3.1.0), encoded by 1423714_._3_._peg_._2010.
- Glycerol-3-phosphate + fa12coa -> CoA + 1-anteisoheptadecanoyl-sn-glycerol 3-phosphate in the cytosol. anteisoheptadecanoyl-glycerol-3-phosphate O-acyltransferase (EC 2.3.1.15), no gene assigned.
- fa12coa + 1-anteisoheptadecanoyl-sn-glycerol 3-phosphate -> CoA + H+ + 1,2-dianteisoheptadecanoyl-sn-glycerol 3-phosphate in the cytosol. anteisoheptadecanoyl-1-acylglycerol-3-phosphate O-acyltransferase (EC 2.3.1.51), no gene assigned.
- CTP + 1,2-dianteisoheptadecanoyl-sn-glycerol 3-phosphate <-> PPi + H+ + CDP-1,2-dianteisoheptadecanoylglycerol in the cytosol. anteisoheptadecanoyl-phosphatidate cytidylyltransferase (EC 2.7.7.41), encoded by 1423714_._3_._peg_._1120.
- Glycerol-3-phosphate + CDP-1,2-dianteisoheptadecanoylglycerol <-> CMP + Dianteisoheptadecanoylphosphatidylglycerophosphate in the cytosol. anteisoheptadecanoyl-CDPdiacylglycerol:sn-glycerol-3-phosphate 3-phosphatidyltransferase (EC 2.7.8.5), encoded by 1423714_._3_._peg_._1442.
- H2O + Dianteisoheptadecanoylphosphatidylglycerophosphate -> Phosphate + H+ + Dianteisoheptadecanoylphosphatidylglycerol in the cytosol. anteisoheptadecanoyl-Phosphatidylglycerophosphate phosphohydrolase (EC 3.1.3.27), no gene assigned.
- 2 Dianteisoheptadecanoylphosphatidylglycerol -> Glycerol + Anteisoheptadecanoylcardiolipin (B. subtilis) in the cytosol. anteisoheptadecanoyl-cardiolipin synthase, no gene assigned.
- L-Serine + CDP-1,2-dianteisoheptadecanoylglycerol -> CMP + 2 H+ + Dianteisoheptadecanoylphosphatidylserine in the cytosol. anteisoheptadecanoyl-CDPdiacylglycerol-serine O-phosphatidyltransferase (EC 2.7.8.8), no gene assigned.
- 2 H+ + Dianteisoheptadecanoylphosphatidylserine -> CO2 + Dianteisoheptadecanoylphosphatidylethanolamine in the cytosol. anteisoheptadecanoyl-phosphatidylserine decarboxylase (EC 4.1.1.65), no gene assigned.
- H2O + 1,2-dianteisoheptadecanoyl-sn-glycerol 3-phosphate -> Phosphate + H+ + 1,2-Dianteisoheptadecanoyl-sn-glycerol in the cytosol. anteisoheptadecanoyl-phosphatidic acid phosphatase (EC 3.1.3.4), no gene assigned.
- UDP-glucose + 1,2-Dianteisoheptadecanoyl-sn-glycerol -> UDP + Monoglucosyl-1,2 dianteisoheptadecanoylglycerol in the cytosol. anteisoheptadecanoyl-UDP-glucosyltransferase (monoglucosyl), no gene assigned.
- UDP-glucose + Monoglucosyl-1,2 dianteisoheptadecanoylglycerol -> UDP + Diglucosyl-1,2 dianteisoheptadecanoylglycerol in the cytosol. anteisoheptadecanoyl-UDP-glucosyltransferase (diglucosyl), no gene assigned.
- 24 CDPglycerol + Diglucosyl-1,2 dianteisoheptadecanoylglycerol <-> 24 CMP + 24 H+ + Anteisoheptadecanoyllipoteichoic acid (n=24), linked, unsubstituted in the cytosol. anteisoheptadecanoyl-lipoteichoic acid synthesis (n=24), linked, unsubstituted (EC 2.7.8.12), encoded by 1423714_._3_._peg_._927 or 1423714_._3_._peg_._928 or 1423714_._3_._peg_._929.
- 24 UDP-glucose + Anteisoheptadecanoyllipoteichoic acid (n=24), linked, unsubstituted <-> 24 UDP + Anteisoheptadecanoyllipoteichoic acid (n=24), linked, glucose substituted in the cytosol. anteisoheptadecanoyl-lipoteichoic acid synthesis (n=24), linked, glucose substituted (EC 2.4.1.52), encoded by 1423714_._3_._peg_._917 or 1423714_._3_._peg_._918 or 1423714_._3_._peg_._919.
- 24 ATP + 24 D-Alanine + Anteisoheptadecanoyllipoteichoic acid (n=24), linked, unsubstituted -> 24 PPi + 24 AMP + 48 H+ + Anteisoheptadecanoyllipoteichoic acid (n=24), linked, D-alanine substituted in the cytosol. anteisoheptadecanoyl-lipoteichoic acid synthesis (n=24), unlinked, D-alanine substituted, encoded by 1423714_._3_._peg_._779 or 1423714_._3_._peg_._780.
- 24 UDP-N-acetylglucosamine + Anteisoheptadecanoyllipoteichoic acid (n=24), linked, unsubstituted -> 24 UDP + Anteisoheptadecanoyllipoteichoic acid (n=24), linked, N-acetyl-D-glucosamine in the cytosol. anteisoheptadecanoyl-lipoteichoic acid synthesis (n=24), linked, N-acetylglucosamine substituted (EC 2.7.8.-), no gene assigned.
- CoA + 2 H+ + 12-methyl-tetra-decanoyl-ACP <-> fa4coa + ACP in the cytosol. 12-methyl-tetra-decanoyl-ACP:[acyl-carrier-protein] transferase (EC 2.3.1.0), encoded by 1423714_._3_._peg_._2010.
- CoA + 2 H+ + 12-methyl-tridecanoyl-ACP <-> fa1coa + ACP in the cytosol. 12-methyl-tridecanoyl-ACP:[acyl-carrier-protein] transferase (EC 2.3.1.0), encoded by 1423714_._3_._peg_._2010.
- CoA + 2 H+ + 15-methyl-hexa-decanoyl-ACP <-> fa11coa + ACP in the cytosol. 15-methyl-hexa-decanoyl-ACP:[acyl-carrier-protein] transferase (EC 2.3.1.0), encoded by 1423714_._3_._peg_._2010.
- fa11coa + 1-isoheptadecanoyl-sn-glycerol 3-phosphate -> CoA + H+ + 1,2-diisoheptadecanoyl-sn-glycerol 3-phosphate in the cytosol. isoheptadecanoyl-1-acylglycerol-3-phosphate O-acyltransferase (EC 2.3.1.51), no gene assigned.
- CTP + 1,2-diisoheptadecanoyl-sn-glycerol 3-phosphate <-> PPi + H+ + CDP-1,2-diisoheptadecanoylglycerol in the cytosol. isoheptadecanoyl-phosphatidate cytidylyltransferase (EC 2.7.7.41), encoded by 1423714_._3_._peg_._1120.
- Glycerol-3-phosphate + CDP-1,2-diisoheptadecanoylglycerol <-> CMP + Diisoheptadecanoylphosphatidylglycerophosphate in the cytosol. isoheptadecanoyl-CDPdiacylglycerol:sn-glycerol-3-phosphate 3-phosphatidyltransferase (EC 2.7.8.5), encoded by 1423714_._3_._peg_._1442.
- H2O + Diisoheptadecanoylphosphatidylglycerophosphate -> Phosphate + H+ + Diisoheptadecanoylphosphatidylglycerol in the cytosol. isoheptadecanoyl-Phosphatidylglycerophosphate phosphohydrolase (EC 3.1.3.27), no gene assigned.
- 2 Diisoheptadecanoylphosphatidylglycerol -> Glycerol + Isoheptadecanoylcardiolipin (B. subtilis) in the cytosol. isoheptadecanoyl-cardiolipin synthase, no gene assigned.
- L-Serine + CDP-1,2-diisoheptadecanoylglycerol -> CMP + 2 H+ + Diisoheptadecanoylphosphatidylserine in the cytosol. isoheptadecanoyl-CDPdiacylglycerol-serine O-phosphatidyltransferase (EC 2.7.8.8), no gene assigned.
- 2 H+ + Diisoheptadecanoylphosphatidylserine -> CO2 + Diisoheptadecanoylphosphatidylethanolamine in the cytosol. isoheptadecanoyl-phosphatidylserine decarboxylase (EC 4.1.1.65), no gene assigned.
- H2O + 1,2-diisoheptadecanoyl-sn-glycerol 3-phosphate -> Phosphate + H+ + 1,2-Diisoheptadecanoyl-sn-glycerol in the cytosol. isoheptadecanoyl-phosphatidic acid phosphatase (EC 3.1.3.4), no gene assigned.
- UDP-glucose + 1,2-Diisoheptadecanoyl-sn-glycerol -> UDP + Monoglucosyl-1,2 diisoheptadecanoylglycerol in the cytosol. isoheptadecanoyl-UDP-glucosyltransferase (monoglucosyl), no gene assigned.
- UDP-glucose + Monoglucosyl-1,2 diisoheptadecanoylglycerol -> UDP + Diglucosyl-1,2 diisoheptadecanoylglycerol in the cytosol. isoheptadecanoyl-UDP-glucosyltransferase (diglucosyl), no gene assigned.
- 24 CDPglycerol + Diglucosyl-1,2 diisoheptadecanoylglycerol <-> 24 CMP + 24 H+ + Isoheptadecanoyllipoteichoic acid (n=24), linked, unsubstituted in the cytosol. isoheptadecanoyl-lipoteichoic acid synthesis (n=24), linked, unsubstituted (EC 2.7.8.12), encoded by 1423714_._3_._peg_._927 or 1423714_._3_._peg_._928 or 1423714_._3_._peg_._929.
- 24 UDP-glucose + Isoheptadecanoyllipoteichoic acid (n=24), linked, unsubstituted <-> 24 UDP + Isoheptadecanoyllipoteichoic acid (n=24), linked, glucose substituted in the cytosol. isoheptadecanoyl-lipoteichoic acid synthesis (n=24), linked, glucose substituted (EC 2.4.1.52), encoded by 1423714_._3_._peg_._917 or 1423714_._3_._peg_._918 or 1423714_._3_._peg_._919.
- 24 ATP + 24 D-Alanine + Isoheptadecanoyllipoteichoic acid (n=24), linked, unsubstituted -> 24 PPi + 24 AMP + 48 H+ + Isoheptadecanoyllipoteichoic acid (n=24), linked, D-alanine substituted in the cytosol. isoheptadecanoyl-lipoteichoic acid synthesis (n=24), unlinked, D-alanine substituted, encoded by 1423714_._3_._peg_._779 or 1423714_._3_._peg_._780.
- 24 UDP-N-acetylglucosamine + Isoheptadecanoyllipoteichoic acid (n=24), linked, unsubstituted -> 24 UDP + Isoheptadecanoyllipoteichoic acid (n=24), linked, N-acetyl-D-glucosamine in the cytosol. isoheptadecanoyl-lipoteichoic acid synthesis (n=24), linked, N-acetylglucosamine substituted (EC 2.7.8.-), no gene assigned.
- Glycerol-3-phosphate + fa11coa -> CoA + 1-isoheptadecanoyl-sn-glycerol 3-phosphate in the cytosol. isoheptadecanoyl-glycerol-3-phosphate O-acyltransferase (EC 2.3.1.15), no gene assigned.
- CoA + 2 H+ + 14-methyl-pentadecanoyl-ACP <-> fa6coa + ACP in the cytosol. 14-methyl-pentadecanoyl-ACP:[acyl-carrier-protein] transferase (EC 2.3.1.0), encoded by 1423714_._3_._peg_._2010.
- Isovaleryl-CoA + ACP <-> CoA + H+ + isovaleryl-ACP in the cytosol. 3-methylbutanoyl-CoA:[acyl-carrier-protein] transferase (EC 2.3.1.0), encoded by 1423714_._3_._peg_._2010.
- Malonyl-acyl-carrierprotein- + isovaleryl-ACP -> CO2 + ACP + 5-methyl-3-oxo-hexanoyl-ACP in the cytosol. 3-methylbutanoyl-ACP:malonyl-[acyl-carrier-protein] C-acyltransferase (decarboxylating) (EC 2.3.1.0), encoded by (1423714_._3_._peg_._2007 or 1423714_._3_._peg_._2008) and (1423714_._3_._peg_._2012 or 1423714_._3_._peg_._2013 or 1423714_._3_._peg_._2014).
- NADPH + H+ + 5-methyl-3-oxo-hexanoyl-ACP -> NADP + 5-methyl-3-hydroxy-hexanoyl-ACP in the cytosol. 5-methyl-3-oxo-hexanoyl-ACP:NADP+ oxidoreductase (EC 1.1.1.0), no gene assigned.
- 5-methyl-3-hydroxy-hexanoyl-ACP -> H2O + 5-methyl-trans-hex-2-enoyl-ACP in the cytosol. 5-methyl-3-hydroxy-hexanoyl-ACP hydro-lyase (EC 4.2.1.0), no gene assigned.
- NADH + H+ + 5-methyl-trans-hex-2-enoyl-ACP -> NAD + 5-methyl-hexanoyl-ACP in the cytosol. 5-methyl-trans-hex-2-enoyl-ACP:NAD+ oxidoreductase (A-specific) (EC 1.3.1.0), encoded by 1423714_._3_._peg_._2024.
- Malonyl-acyl-carrierprotein- + 5-methyl-hexanoyl-ACP -> CO2 + ACP + 7-methyl-3-oxo-octanoyl-ACP in the cytosol. 5-methyl-hexanoyl-ACP:malonyl-[acyl-carrier-protein] C-acyltransferase (decarboxylating) (EC 2.3.1.0), encoded by (1423714_._3_._peg_._2007 or 1423714_._3_._peg_._2008) and (1423714_._3_._peg_._2012 or 1423714_._3_._peg_._2013 or 1423714_._3_._peg_._2014).
- NADPH + H+ + 7-methyl-3-oxo-octanoyl-ACP -> NADP + 7-methyl-3-hydroxy-octanoyl-ACP in the cytosol. 7-methyl-3-oxo-octanoyl-ACP:NADP+ oxidoreductase (EC 1.1.1.0), no gene assigned.
- 7-methyl-3-hydroxy-octanoyl-ACP -> H2O + 7-methyl-trans-oct-2-enoyl-ACP in the cytosol. 7-methyl-3-hydroxy-octanoyl-ACP hydro-lyase (EC 4.2.1.0), no gene assigned.
- NADH + H+ + 7-methyl-trans-oct-2-enoyl-ACP -> NAD + 7-methyl-octanoyl-ACP in the cytosol. 7-methyl-trans-oct-2-enoyl-ACP:NAD+ oxidoreductase (A-specific) (EC 1.3.1.0), encoded by 1423714_._3_._peg_._2024.
- Malonyl-acyl-carrierprotein- + 7-methyl-octanoyl-ACP -> CO2 + ACP + 9-methyl-3-oxo-decanoyl-ACP in the cytosol. 7-methyl-octanoyl-ACP:malonyl-[acyl-carrier-protein] C-acyltransferase (decarboxylating) (EC 2.3.1.0), encoded by (1423714_._3_._peg_._2007 or 1423714_._3_._peg_._2008) and (1423714_._3_._peg_._2012 or 1423714_._3_._peg_._2013 or 1423714_._3_._peg_._2014).
- NADPH + H+ + 9-methyl-3-oxo-decanoyl-ACP -> NADP + 9-methyl-3-hydroxy-decanoyl-ACP in the cytosol. 9-methyl-3-oxo-decanoyl-ACP:NADP+ oxidoreductase (EC 1.1.1.0), no gene assigned.
- 9-methyl-3-hydroxy-decanoyl-ACP -> H2O + 9-methyl-trans-dec-2-enoyl-ACP in the cytosol. 9-methyl-3-hydroxy-decanoyl-ACP hydro-lyase (EC 4.2.1.0), no gene assigned.
- NADH + H+ + 9-methyl-trans-dec-2-enoyl-ACP -> NAD + 9-methyl-decanoyl-ACP in the cytosol. 9-methyl-trans-dec-2-enoyl-ACP:NAD+ oxidoreductase (A-specific) (EC 1.3.1.0), encoded by 1423714_._3_._peg_._2024.
- Malonyl-acyl-carrierprotein- + 9-methyl-decanoyl-ACP -> CO2 + ACP + 11-methyl-3-oxo-dodecanoyl-ACP in the cytosol. 9-methyl-decanoyl-ACP:malonyl-[acyl-carrier-protein] C-acyltransferase (decarboxylating) (EC 2.3.1.0), encoded by (1423714_._3_._peg_._2007 or 1423714_._3_._peg_._2008) and (1423714_._3_._peg_._2012 or 1423714_._3_._peg_._2013 or 1423714_._3_._peg_._2014).
- NADPH + H+ + 11-methyl-3-oxo-dodecanoyl-ACP -> NADP + 11-methyl-3-hydroxy-dodecanoyl-ACP in the cytosol. 11-methyl-3-oxo-dodecanoyl-ACP:NADP+ oxidoreductase (EC 1.1.1.0), no gene assigned.
- 11-methyl-3-hydroxy-dodecanoyl-ACP -> H2O + 11-methyl-trans-dodec-2-enoyl-ACP in the cytosol. 11-methyl-3-hydroxy-dodecanoyl-ACP hydro-lyase (EC 4.2.1.0), no gene assigned.
- NADH + H+ + 11-methyl-trans-dodec-2-enoyl-ACP -> NAD + 11-methyl-dodecanoyl-ACP in the cytosol. 11-methyl-trans-dodec-2-enoyl-ACP:NAD+ oxidoreductase (A-specific) (EC 1.3.1.0), encoded by 1423714_._3_._peg_._2024.
- Malonyl-acyl-carrierprotein- + 11-methyl-dodecanoyl-ACP -> CO2 + ACP + 13-methyl-3-oxo-tetra-decanoyl-ACP in the cytosol. 11-methyl-dodecanoyl-ACP:malonyl-[acyl-carrier-protein] C-acyltransferase (decarboxylating) (EC 2.3.1.0), encoded by (1423714_._3_._peg_._2007 or 1423714_._3_._peg_._2008) and (1423714_._3_._peg_._2012 or 1423714_._3_._peg_._2013 or 1423714_._3_._peg_._2014).
- NADPH + H+ + 13-methyl-3-oxo-tetra-decanoyl-ACP -> NADP + 13-methyl-3-hydroxy-tetra-decanoyl-ACP in the cytosol. 13-methyl-3-oxo-tetra-decanoyl-ACP:NADP+ oxidoreductase (EC 1.1.1.0), no gene assigned.
- 13-methyl-3-hydroxy-tetra-decanoyl-ACP -> H2O + 13-methyl-trans-tetra-dec-2-enoyl-ACP in the cytosol. 13-methyl-3-hydroxy-tetra-decanoyl-ACP hydro-lyase (EC 4.2.1.0), no gene assigned.
- NADH + H+ + 13-methyl-trans-tetra-dec-2-enoyl-ACP -> NAD + 13-methyl-tetra-decanoyl-ACP in the cytosol. 13-methyl-trans-tetra-dec-2-enoyl-ACP:NAD+ oxidoreductase (A-specific) (EC 1.3.1.0), encoded by 1423714_._3_._peg_._2024.
- Malonyl-acyl-carrierprotein- + 13-methyl-tetra-decanoyl-ACP -> CO2 + ACP + 15-methyl-3-oxo-hexa-decanoyl-ACP in the cytosol. 13-methyl-tetra-decanoyl-ACP:malonyl-[acyl-carrier-protein] C-acyltransferase (decarboxylating) (EC 2.3.1.0), encoded by (1423714_._3_._peg_._2007 or 1423714_._3_._peg_._2008) and (1423714_._3_._peg_._2012 or 1423714_._3_._peg_._2013 or 1423714_._3_._peg_._2014).
- NADPH + H+ + 15-methyl-3-oxo-hexa-decanoyl-ACP -> NADP + 15-methyl-3-hydroxy-hexa-decanoyl-ACP in the cytosol. 15-methyl-3-oxo-hexa-decanoyl-ACP:NADP+ oxidoreductase (EC 1.1.1.0), no gene assigned.
- 15-methyl-3-hydroxy-hexa-decanoyl-ACP -> H2O + 15-methyl-trans-hexa-dec-2-enoyl-ACP in the cytosol. 15-methyl-3-hydroxy-hexa-decanoyl-ACP hydro-lyase (EC 4.2.1.0), no gene assigned.
- NADH + H+ + 15-methyl-trans-hexa-dec-2-enoyl-ACP -> NAD + 15-methyl-hexa-decanoyl-ACP in the cytosol. 15-methyl-trans-hexa-dec-2-enoyl-ACP:NAD+ oxidoreductase (A-specific) (EC 1.3.1.0), encoded by 1423714_._3_._peg_._2024.
- NADPH + H+ + 4-methyl-3-oxo-hexanoyl-ACP -> NADP + 4-methyl-3-hydroxy-hexanoyl-ACP in the cytosol. 4-methyl-3-oxo-hexanoyl-ACP:NADP+ oxidoreductase (EC 1.1.1.0), no gene assigned.
- 4-methyl-3-hydroxy-hexanoyl-ACP -> H2O + 4-methyl-trans-hex-2-enoyl-ACP in the cytosol. 4-methyl-3-hydroxy-hexanoyl-ACP hydro-lyase (EC 4.2.1.0), no gene assigned.
- NADH + H+ + 4-methyl-trans-hex-2-enoyl-ACP -> NAD + 4-methyl-hexanoyl-ACP in the cytosol. 4-methyl-trans-hex-2-enoyl-ACP:NAD+ oxidoreductase (A-specific) (EC 1.3.1.0), encoded by 1423714_._3_._peg_._2024.
- Malonyl-acyl-carrierprotein- + 4-methyl-hexanoyl-ACP -> CO2 + ACP + 6-methyl-3-oxo-octanoyl-ACP in the cytosol. 4-methyl-hexanoyl-ACP:malonyl-[acyl-carrier-protein] C-acyltransferase (decarboxylating) (EC 2.3.1.0), encoded by (1423714_._3_._peg_._2007 or 1423714_._3_._peg_._2008) and (1423714_._3_._peg_._2012 or 1423714_._3_._peg_._2013 or 1423714_._3_._peg_._2014).
- NADPH + H+ + 6-methyl-3-oxo-octanoyl-ACP -> NADP + 6-methyl-3-hydroxy-octanoyl-ACP in the cytosol. 6-methyl-3-oxo-octanoyl-ACP:NADP+ oxidoreductase (EC 1.1.1.0), no gene assigned.
- 6-methyl-3-hydroxy-octanoyl-ACP -> H2O + 6-methyl-trans-oct-2-enoyl-ACP in the cytosol. 6-methyl-3-hydroxy-octanoyl-ACP hydro-lyase (EC 4.2.1.0), no gene assigned.
- NADH + H+ + 6-methyl-trans-oct-2-enoyl-ACP -> NAD + 6-methyl-octanoyl-ACP in the cytosol. 6-methyl-trans-oct-2-enoyl-ACP:NAD+ oxidoreductase (A-specific) (EC 1.3.1.0), encoded by 1423714_._3_._peg_._2024.
- Malonyl-acyl-carrierprotein- + 6-methyl-octanoyl-ACP -> CO2 + ACP + 8-methyl-3-oxo-decanoyl-ACP in the cytosol. 6-methyl-octanoyl-ACP:malonyl-[acyl-carrier-protein] C-acyltransferase (decarboxylating) (EC 2.3.1.0), encoded by (1423714_._3_._peg_._2007 or 1423714_._3_._peg_._2008) and (1423714_._3_._peg_._2012 or 1423714_._3_._peg_._2013 or 1423714_._3_._peg_._2014).
- NADPH + H+ + 8-methyl-3-oxo-decanoyl-ACP -> NADP + 8-methyl-3-hydroxy-decanoyl-ACP in the cytosol. 8-methyl-3-oxo-decanoyl-ACP:NADP+ oxidoreductase (EC 1.1.1.0), no gene assigned.
- 8-methyl-3-hydroxy-decanoyl-ACP -> H2O + 8-methyl-trans-dec-2-enoyl-ACP in the cytosol. 8-methyl-3-hydroxy-decanoyl-ACP hydro-lyase (EC 4.2.1.0), no gene assigned.
- NADH + H+ + 8-methyl-trans-dec-2-enoyl-ACP -> NAD + 8-methyl-decanoyl-ACP in the cytosol. 8-methyl-trans-dec-2-enoyl-ACP:NAD+ oxidoreductase (A-specific) (EC 1.3.1.0), encoded by 1423714_._3_._peg_._2024.
- Malonyl-acyl-carrierprotein- + 8-methyl-decanoyl-ACP -> CO2 + ACP + 10-methyl-3-oxo-dodecanoyl-ACP in the cytosol. 8-methyl-decanoyl-ACP:malonyl-[acyl-carrier-protein] C-acyltransferase (decarboxylating) (EC 2.3.1.0), encoded by (1423714_._3_._peg_._2007 or 1423714_._3_._peg_._2008) and (1423714_._3_._peg_._2012 or 1423714_._3_._peg_._2013 or 1423714_._3_._peg_._2014).
- NADPH + H+ + 10-methyl-3-oxo-dodecanoyl-ACP -> NADP + 10-methyl-3-hydroxy-dodecanoyl-ACP in the cytosol. 10-methyl-3-oxo-dodecanoyl-ACP:NADP+ oxidoreductase (EC 1.1.1.0), no gene assigned.
- 10-methyl-3-hydroxy-dodecanoyl-ACP -> H2O + 10-methyl-trans-dodec-2-enoyl-ACP in the cytosol. 10-methyl-3-hydroxy-dodecanoyl-ACP hydro-lyase (EC 4.2.1.0), no gene assigned.
- NADH + H+ + 10-methyl-trans-dodec-2-enoyl-ACP -> NAD + 10-methyl-dodecanoyl-ACP in the cytosol. 10-methyl-trans-dodec-2-enoyl-ACP:NAD+ oxidoreductase (A-specific) (EC 1.3.1.0), encoded by 1423714_._3_._peg_._2024.
- Malonyl-acyl-carrierprotein- + 10-methyl-dodecanoyl-ACP -> CO2 + ACP + 12-methyl-3-oxo-tetra-decanoyl-ACP in the cytosol. 10-methyl-dodecanoyl-ACP:malonyl-[acyl-carrier-protein] C-acyltransferase (decarboxylating) (EC 2.3.1.0), encoded by (1423714_._3_._peg_._2007 or 1423714_._3_._peg_._2008) and (1423714_._3_._peg_._2012 or 1423714_._3_._peg_._2013 or 1423714_._3_._peg_._2014).
- NADPH + H+ + 12-methyl-3-oxo-tetra-decanoyl-ACP -> NADP + 12-methyl-3-hydroxy-tetra-decanoyl-ACP in the cytosol. 12-methyl-3-oxo-tetra-decanoyl-ACP:NADP+ oxidoreductase (EC 1.1.1.0), no gene assigned.
- 12-methyl-3-hydroxy-tetra-decanoyl-ACP -> H2O + 12-methyl-trans-tetra-dec-2-enoyl-ACP in the cytosol. 12-methyl-3-hydroxy-tetra-decanoyl-ACP hydro-lyase (EC 4.2.1.0), no gene assigned.
- NADH + H+ + 12-methyl-trans-tetra-dec-2-enoyl-ACP -> NAD + 12-methyl-tetra-decanoyl-ACP in the cytosol. 12-methyl-trans-tetra-dec-2-enoyl-ACP:NAD+ oxidoreductase (A-specific) (EC 1.3.1.0), encoded by 1423714_._3_._peg_._2024.
- Malonyl-acyl-carrierprotein- + 12-methyl-tetra-decanoyl-ACP -> CO2 + ACP + 14-methyl-3-oxo-hexa-decanoyl-ACP in the cytosol. 12-methyl-tetra-decanoyl-ACP:malonyl-[acyl-carrier-protein] C-acyltransferase (decarboxylating) (EC 2.3.1.0), encoded by (1423714_._3_._peg_._2007 or 1423714_._3_._peg_._2008) and (1423714_._3_._peg_._2012 or 1423714_._3_._peg_._2013 or 1423714_._3_._peg_._2014).
- NADPH + H+ + 14-methyl-3-oxo-hexa-decanoyl-ACP -> NADP + 14-methyl-3-hydroxy-hexa-decanoyl-ACP in the cytosol. 14-methyl-3-oxo-hexa-decanoyl-ACP:NADP+ oxidoreductase (EC 1.1.1.0), no gene assigned.
- 14-methyl-3-hydroxy-hexa-decanoyl-ACP -> H2O + 14-methyl-trans-hexa-dec-2-enoyl-ACP in the cytosol. 14-methyl-3-hydroxy-hexa-decanoyl-ACP hydro-lyase (EC 4.2.1.0), no gene assigned.
- NADH + H+ + 14-methyl-trans-hexa-dec-2-enoyl-ACP -> NAD + 14-methyl-hexa-decanoyl-ACP in the cytosol. 14-methyl-trans-hexa-dec-2-enoyl-ACP:NAD+ oxidoreductase (A-specific) (EC 1.3.1.0), encoded by 1423714_._3_._peg_._2024.
- -> DNA replication in the cytosol. DNA replication, encoded by (1423714_._3_._peg_._2182 or 1423714_._3_._peg_._605 or 1423714_._3_._peg_._606 or 1423714_._3_._peg_._607 or 1423714_._3_._peg_._608) and (1423714_._3_._peg_._2244 or 1423714_._3_._peg_._2245 or 1423714_._3_._peg_._2246 or 1423714_._3_._peg_._2247) and (1423714_._3_._peg_._225 or 1423714_._3_._peg_._226) and (1423714_._3_._peg_._2455 or 1423714_._3_._peg_._581 or 1423714_._3_._peg_._582) and (1423714_._3_._peg_._463 or 1423714_._3_._peg_._466 or 1423714_._3_._peg_._468) and (1423714_._3_._peg_._513 or 1423714_._3_._peg_._515 or 1423714_._3_._peg_._516 or 1423714_._3_._peg_._517 or 1423714_._3_._peg_._518) and (1423714_._3_._peg_._558 or 1423714_._3_._peg_._559 or 1423714_._3_._peg_._560) and (1423714_._3_._peg_._703 or 1423714_._3_._peg_._704 or 1423714_._3_._peg_._705) and (1423714_._3_._peg_._706 or 1423714_._3_._peg_._707 or 1423714_._3_._peg_._708) and (1423714_._3_._peg_._714 or 1423714_._3_._peg_._715 or 1423714_._3_._peg_._716) and (1423714_._3_._peg_._718 or 1423714_._3_._peg_._719) and (1423714_._3_._peg_._92 or 1423714_._3_._peg_._93 or 1423714_._3_._peg_._94 or 1423714_._3_._peg_._95 or 1423714_._3_._peg_._96) and (1423714_._3_._peg_._936 or 1423714_._3_._peg_._937 or 1423714_._3_._peg_._938 or 1423714_._3_._peg_._940) and 1423714_._3_._peg_._1936 and 1423714_._3_._peg_._2248 and 1423714_._3_._peg_._593 and 1423714_._3_._peg_._595 and 1423714_._3_._peg_._713 and 1423714_._3_._peg_._84.
- ATP + Guanidinoethyl methyl phosphate <-> ADP + H+ + N'-Phosphoguanidinoethyl methyl phosphate in the cytosol. ATP:guanidinoethyyl-methyl-phosphate phosphotransferase (EC 2.7.3.7), encoded by 1423714_._3_._peg_._1802 or 1423714_._3_._peg_._1803.
- ATP + H+ + ribose-5-phosphate <-> ADP + Ribose 1,5-bisphosphate in the cytosol. ATP:D-ribose-5-phosphate 1-phosphotransferase (EC 2.7.1.18), encoded by 1423714_._3_._peg_._1736 or 1423714_._3_._peg_._1737.
- CTP + 1,2-diisohexadecanoyl-sn-glycerol 3-phosphate <-> PPi + H+ + CDP-1,2-diisohexadecanoylglycerol in the cytosol. isohexadecanoyl-phosphatidate cytidylyltransferase (EC 2.7.7.41), encoded by 1423714_._3_._peg_._1120.
- Glycerol-3-phosphate + CDP-1,2-diisohexadecanoylglycerol <-> CMP + Diisohexadecanoylphosphatidylglycerophosphate in the cytosol. isohexadecanoyl-CDPdiacylglycerol:sn-glycerol-3-phosphate 3-phosphatidyltransferase (EC 2.7.8.5), encoded by 1423714_._3_._peg_._1442.
- CMP-N-acetylneuraminate + GT1a <-> CMP + H+ + GQ1 in the cytosol. rxn03463 (EC 2.4.99.8), encoded by 1423714_._3_._peg_._530 or 1423714_._3_._peg_._531.
- ATP + Nucleoside phosphate <-> ADP + NDP in the cytosol. ATP:nucleoside-phosphate phosphotransferase (EC 2.7.4.4), encoded by 1423714_._3_._peg_._520 or 1423714_._3_._peg_._521.